One subsystem of Gut microbiome atlas model msp_1523, a genome-scale metabolic model of Desulfovibrio sp. Dsv1 (metagenomic species pangenome msp_1523): 5 reactions.
The model file names no subsystems; reactions are grouped by the subsystem or pathway that their identifiers have in BiGG, VMH, KEGG or MetaCyc, so a group may be only a fragment of its pathway.

1. 6-thioinosine 5'-monophosphate:diphosphate, EC 2.4.2.8
   PRPP + Mercaptopurine <-> PPi + 6-Thioinosine 5'-monophosphate  (cytosol)

2. 6-thioinosine 5'-monophosphate:NAD+ oxidoreductase, EC 1.1.1.205
   H2O + NAD + 6-Thioinosine 5'-monophosphate <-> NADH + H+ + 6-Thioxanthine 5'-monophosphate  (cytosol)

3. 6-methylthiopurine 5'-monophosphate ribonucleotide:diphosphate, EC 2.4.2.8
   PRPP + 6-Methylmercaptopurine -> PPi + 6-Methylthioinosine-5'-monophosphate  (cytosol)

4. 6-thioguanosine monophosphate:diphosphate, EC 2.4.2.8
   PRPP + Thioguanine <-> PPi + 6-Thioguanosine monophosphate  (cytosol)

5. 6-thioxanthine 5'-monophosphate:L-glutamine amido-ligase, EC 6.3.5.2
   PPi + AMP + L-Glutamate + H+ + 6-Thioguanosine monophosphate -> H2O + ATP + L-Glutamine + 6-Thioxanthine 5'-monophosphate  (cytosol)

Subsystem: Drug metabolism - other enzymes